One subsystem of S1SBMLmodel (MolecularBioinformatics/NAD-GSMM), a genome-scale metabolic model of Homo sapiens: 3 reactions and 3 genes.

1. GLUDC L-Glutamate --> 4-Aminobutanoate + CO2, EC 4.1.1.15
   L-Glutamate + H -> 4-Aminobutanoate + CO2  (unknownCompartment1)
   Genes: GAD2

2. ABTArm 4-Aminobutanoate + 2-Oxoglutarate --> Succinate semialdehyde + L-Glutamate, EC 2.6.1.19
   4-Aminobutanoate + 2-Oxoglutarate <-> L-Glutamate + Succinate semialdehyde  (unknownCompartment2)
   Genes: ABAT

3. r0178 Succinate semialdehyde + NAD+ + H2O --> Succinate + NADH + H+, EC 1.2.1.24
   H2O + NAD + Succinate semialdehyde -> 2 H + NADH + Succinate  (unknownCompartment2)
   Genes: ALDH5A1

Subsystem: GABA shunt